Glyoxylate and dicarboxylate metabolism in Lactobacillus plantarum JDM1
Subsystem of AGORA2 Lactobacillus plantarum JDM1, a genome-scale metabolic model of Lactobacillus plantarum JDM1, version 2.01. It holds 6 reactions and 5 genes.
Reactions are grouped by the subsystem they have in other AGORA2 strains.

1. Glycolate dehydrogenase (NAD), EC 1.1.1.26
   glyoxylate + proton + Nicotinamide adenine dinucleotide - reduced => glycolate + Nicotinamide adenine dinucleotide  (cytoplasm)
   Genes: 644042.15.peg.660 and 644042.15.peg.660
   MetaNetX MNXR2759

2. Glycolate Dehydrogenase (NADP), EC 1.1.1.79
   glyoxylate + proton + Nicotinamide adenine dinucleotide phosphate - reduced => glycolate + Nicotinamide adenine dinucleotide phosphate  (cytoplasm)
   Genes: 644042.15.peg.660 and 644042.15.peg.660
   Rhea 10995; KEGG R00465; MetaNetX MNXR100332

3. Phosphoglycolate Phosphatase, EC 3.1.3.18
   2-phosphonatoglycolate(3-) + Water => glycolate + hydrogenphosphate  (cytoplasm)
   Genes: 644042.15.peg.1671
   MetaNetX MNXR4193

4. L(+)-tartrate dehydratase, EC 4.2.1.32
   L-tartrate => Water + Oxaloacetate  (cytoplasm)
   Genes: 644042.15.peg.916 or 644042.15.peg.917
   MetaNetX MNXR8544

5. tartronate semialdehyde reductase irreversible
   2-Hydroxy-3-oxopropanoate + proton + Nicotinamide adenine dinucleotide - reduced => D-glycerate + Nicotinamide adenine dinucleotide  (cytoplasm)
   Genes: 644042.15.peg.2112

6. tartronate semialdehyde reductase, NADP, EC 1.1.1.60
   2-Hydroxy-3-oxopropanoate + proton + Nicotinamide adenine dinucleotide phosphate - reduced <=> D-glycerate + Nicotinamide adenine dinucleotide phosphate  (cytoplasm)
   Genes: 644042.15.peg.2112
   MetaNetX MNXR6034

Genes: 644042.15.peg.660, 644042.15.peg.1671, 644042.15.peg.916, 644042.15.peg.917, 644042.15.peg.2112